Glutathione metabolism - Shinella sp. XGS7
KEGG pathway shin00480
Organism: Shinella sp. XGS7 (Prokaryotes > Bacteria > Alphaproteobacteria > Shinella)
Projected from a reference pathway through KEGG orthologs, so not all of it need apply to this organism.
Only part of this genome's gene assignments is listed here.
Class: Metabolism > Metabolism of other amino acids

Glutathione biosynthesis, glutamate => glutathione (module M00118, complete in this genome):
Step 1: L-Glutamate => gamma-L-Glutamyl-L-cysteine. ATP + L-Glutamate + L-Cysteine <=> ADP + Orthophosphate + gamma-L-Glutamyl-L-cysteine (R00894, EC 6.3.2.2). Catalysed by glutamate---cysteine ligase: gshA (LHJ69_03200), gshA (LHJ69_06455).
Step 2: gamma-L-Glutamyl-L-cysteine => Glutathione. ATP + gamma-L-Glutamyl-L-cysteine + Glycine <=> ADP + Orthophosphate + Glutathione (R00497, EC 6.3.2.3). Catalysed by glutathione synthase: gshB (LHJ69_06505).

Further reactions:
Glutathione => Glutathione disulfide. Hydrogen peroxide + 2 Glutathione <=> Glutathione disulfide + 2 H2O (R00274, EC 1.11.1.9). Catalysed by glutathione peroxidase: LHJ69_05505.
Glutathione => Cys-Gly + L-Glutamate. Glutathione + H2O <=> Cys-Gly + L-Glutamate (R00494, EC 3.4.19.13). Catalysed by gamma-glutamyltranspeptidase / glutathione hydrolase: ggt (LHJ69_11320).
Cys-Gly => Glycine + L-Cysteine. Cys-Gly + H2O <=> L-Cysteine + Glycine (R00899, EC 3.4.11.2). Catalysed by aminopeptidase N: pepN (LHJ69_11205).
Glutathione + L-Amino acid => (5-L-Glutamyl)-L-amino acid + Cys-Gly. Glutathione + L-Amino acid <=> Cys-Gly + (5-L-Glutamyl)-L-amino acid (R01262, EC 2.3.2.2). Catalysed by gamma-glutamyltranspeptidase / glutathione hydrolase: ggt.
R-S-Glutathione => R-S-Cysteinylglycine + L-Glutamate. R-S-Glutathione + H2O <=> R-S-Cysteinylglycine + L-Glutamate (R03916, EC 2.3.2.2). Catalysed by gamma-glutamyltranspeptidase / glutathione hydrolase: ggt.
R-S-Cysteinylglycine => S-Substituted L-cysteine + Glycine. R-S-Cysteinylglycine + H2O <=> S-Substituted L-cysteine + Glycine (R04951, EC 3.4.11.2). Catalysed by aminopeptidase N: pepN.
Glutathione <=> Cys-Gly + 5-Oxoproline (R11861, EC 4.3.2.7). Catalysed by glutathione-specific gamma-glutamylcyclotransferase: LHJ69_16515.
NADP+ => NADPH. 6-Phospho-D-gluconate + NADP+ <=> D-Ribulose 5-phosphate + CO2 + NADPH + H+ (R01528, EC 1.1.1.44). Catalysed by 6-phosphogluconate dehydrogenase: gnd (LHJ69_09195).
NADP+ => NADPH. 6-Phospho-D-gluconate + NADP+ <=> 6-Phospho-2-dehydro-D-gluconate + NADPH + H+ (R02034, EC 1.1.1.43). Catalysed by phosphogluconate 2-dehydrogenase: LHJ69_11830.
NADP+ => NADPH. beta-D-Glucose 6-phosphate + NADP+ <=> D-Glucono-1,5-lactone 6-phosphate + NADPH + H+ (R02736, EC 1.1.1.363, 1.1.1.49). Catalysed by glucose-6-phosphate 1-dehydrogenase: zwf (LHJ69_09485).

Modules complete in this genome:
Glutathione biosynthesis, glutamate => glutathione (M00118)
